AGORA2 Staphylococcus sciuri subsp sciuri DSM 20345: Glyoxylate and dicarboxylate metabolism
Organism: Staphylococcus sciuri subsp sciuri DSM 20345
14 reactions and 13 genes.

1. Formate Dehydrogenase (FDH), EC 1.2.1.2
   Formate + Nicotinamide adenine dinucleotide => Carbon dioxide + Nicotinamide adenine dinucleotide - reduced  (cytosol)
   Genes: Staphylococcus_sciuri_subsp_sciuri_DSM_20345__.RAST.CDS.666 or Staphylococcus_sciuri_subsp_sciuri_DSM_20345__.RAST.CDS.705 or Staphylococcus_sciuri_subsp_sciuri_DSM_20345__.RAST.CDS.667
   Rhea 15988; KEGG R00519; MetaNetX MNXR99475

2. glu-L[c]:ferredoxin oxidoreductase (transaminating) (GLFRDO), EC 1.4.7.1
   Oxidized ferredoxin + 2 L-glutamate <=> 2-Oxoglutarate + Reduced ferredoxin + L-glutamine  (cytosol)
   Genes: Staphylococcus_sciuri_subsp_sciuri_DSM_20345__.RAST.CDS.2707
   MetaNetX MNXR35431

3. (R,R)-tartrate carboxy-lyase (D-glycerate-forming) (TARCGLYL), EC 4.1.1.73
   proton + L-tartrate <=> Carbon dioxide + D-glycerate  (cytosol)
   Genes: Staphylococcus_sciuri_subsp_sciuri_DSM_20345__.RAST.CDS.2198 and Staphylococcus_sciuri_subsp_sciuri_DSM_20345__.RAST.CDS.2198
   MetaNetX MNXR93735

4. tartronate semialdehyde reductase, NADP (TRSARry), EC 1.1.1.60
   2-Hydroxy-3-oxopropanoate + proton + Nicotinamide adenine dinucleotide phosphate - reduced <=> D-glycerate + Nicotinamide adenine dinucleotide phosphate  (cytosol)
   Genes: Staphylococcus_sciuri_subsp_sciuri_DSM_20345__.RAST.CDS.1653 or Staphylococcus_sciuri_subsp_sciuri_DSM_20345__.RAST.CDS.418
   MetaNetX MNXR6034

5. tartrate dehydrogenase (TARTRDH), EC 1.1.1.93
   Nicotinamide adenine dinucleotide + L-tartrate <=> proton + Nicotinamide adenine dinucleotide - reduced + Oxaloglycolate  (cytosol)
   Genes: Staphylococcus_sciuri_subsp_sciuri_DSM_20345__.RAST.CDS.2198 and Staphylococcus_sciuri_subsp_sciuri_DSM_20345__.RAST.CDS.2198
   MetaNetX MNXR93883

6. meso-Tartaric acid:NAD+ oxidoreductase (TARTRDH2), EC 1.1.1.93
   Nicotinamide adenine dinucleotide + meso-Tartrate <=> proton + Nicotinamide adenine dinucleotide - reduced + Oxaloglycolate  (cytosol)
   Genes: Staphylococcus_sciuri_subsp_sciuri_DSM_20345__.RAST.CDS.2198 and Staphylococcus_sciuri_subsp_sciuri_DSM_20345__.RAST.CDS.2198
   MetaNetX MNXR7120

7. tartronate semialdehyde reductase irreversible (TRSAR)
   2-Hydroxy-3-oxopropanoate + proton + Nicotinamide adenine dinucleotide - reduced => D-glycerate + Nicotinamide adenine dinucleotide  (cytosol)
   Genes: Staphylococcus_sciuri_subsp_sciuri_DSM_20345__.RAST.CDS.418 or Staphylococcus_sciuri_subsp_sciuri_DSM_20345__.RAST.CDS.1653

8. Glyoxylate Oxidase (GLXO1)
   glyoxylate + Water + Nicotinamide adenine dinucleotide => 2 proton + Nicotinamide adenine dinucleotide - reduced + oxalate(2-)  (cytosol)
   Genes: Staphylococcus_sciuri_subsp_sciuri_DSM_20345__.RAST.CDS.1112 or Staphylococcus_sciuri_subsp_sciuri_DSM_20345__.RAST.CDS.522 or Staphylococcus_sciuri_subsp_sciuri_DSM_20345__.RAST.CDS.2631
   MetaNetX MNXR100304

9. Glycolate dehydrogenase (NAD) (GLYCLTDx), EC 1.1.1.26
   glyoxylate + proton + Nicotinamide adenine dinucleotide - reduced => glycolate + Nicotinamide adenine dinucleotide  (cytosol)
   Genes: (Staphylococcus_sciuri_subsp_sciuri_DSM_20345__.RAST.CDS.963 or Staphylococcus_sciuri_subsp_sciuri_DSM_20345__.RAST.CDS.2072) and (Staphylococcus_sciuri_subsp_sciuri_DSM_20345__.RAST.CDS.2072 or Staphylococcus_sciuri_subsp_sciuri_DSM_20345__.RAST.CDS.963)
   MetaNetX MNXR2759

10. Glycolate oxidase (GLYCTO1), EC 1.1.3.15
   glycolate + O2 => glyoxylate + Hydrogen peroxide  (cytosol)
   Genes: unknown gene and Staphylococcus_sciuri_subsp_sciuri_DSM_20345__.RAST.CDS.556
   Rhea 25314; KEGG R00475; MetaNetX MNXR100338

11. Glycolate Dehydrogenase (NADP) (GLYCLTDy), EC 1.1.1.79
   glyoxylate + proton + Nicotinamide adenine dinucleotide phosphate - reduced => glycolate + Nicotinamide adenine dinucleotide phosphate  (cytosol)
   Genes: (Staphylococcus_sciuri_subsp_sciuri_DSM_20345__.RAST.CDS.2072 or Staphylococcus_sciuri_subsp_sciuri_DSM_20345__.RAST.CDS.963) and (Staphylococcus_sciuri_subsp_sciuri_DSM_20345__.RAST.CDS.963 or Staphylococcus_sciuri_subsp_sciuri_DSM_20345__.RAST.CDS.2072)
   Rhea 10995; KEGG R00465; MetaNetX MNXR100332

12. Glycolate oxidase (GLYCTO2), EC 1.1.3.15
   glycolate + Ubiquinone-8 => glyoxylate + Ubiquinol-8  (cytosol)
   Genes: unknown gene and Staphylococcus_sciuri_subsp_sciuri_DSM_20345__.RAST.CDS.556 and unknown gene
   MetaNetX MNXR55600

13. Glycolate oxidase (GLYCTO3), EC 1.1.3.15
   glycolate + Menaquinone 8 => glyoxylate + Menaquinol 8  (cytosol)
   Genes: unknown gene and Staphylococcus_sciuri_subsp_sciuri_DSM_20345__.RAST.CDS.556 and unknown gene
   MetaNetX MNXR69173

14. Glycolate oxidase (GLYCTO4), EC 1.1.3.15
   2-Demethylmenaquinone 8 + glycolate => 2-Demethylmenaquinol 8 + glyoxylate  (cytosol)
   Genes: unknown gene and Staphylococcus_sciuri_subsp_sciuri_DSM_20345__.RAST.CDS.556 and unknown gene
   MetaNetX MNXR69174

Genes: Staphylococcus_sciuri_subsp_sciuri_DSM_20345__.RAST.CDS.666, Staphylococcus_sciuri_subsp_sciuri_DSM_20345__.RAST.CDS.705, Staphylococcus_sciuri_subsp_sciuri_DSM_20345__.RAST.CDS.667, Staphylococcus_sciuri_subsp_sciuri_DSM_20345__.RAST.CDS.2707, Staphylococcus_sciuri_subsp_sciuri_DSM_20345__.RAST.CDS.1112, Staphylococcus_sciuri_subsp_sciuri_DSM_20345__.RAST.CDS.522, Staphylococcus_sciuri_subsp_sciuri_DSM_20345__.RAST.CDS.2631, Staphylococcus_sciuri_subsp_sciuri_DSM_20345__.RAST.CDS.963, Staphylococcus_sciuri_subsp_sciuri_DSM_20345__.RAST.CDS.2072, Staphylococcus_sciuri_subsp_sciuri_DSM_20345__.RAST.CDS.556, Staphylococcus_sciuri_subsp_sciuri_DSM_20345__.RAST.CDS.2198, Staphylococcus_sciuri_subsp_sciuri_DSM_20345__.RAST.CDS.418, Staphylococcus_sciuri_subsp_sciuri_DSM_20345__.RAST.CDS.1653